MG1363_20190628_active_subnetwork (SystemsBioinformatics/ecmtool): Arginine metabolism
Organism: Lactococcus cremoris subsp. cremoris MG1363
9 reactions and 12 genes.

1. acetylornithine transaminase (ACOTA), EC 2.6.1.11
   N2 Acetyl L ornithine + 2_Oxoglutarate ⇌ L_Glutamate + N Acetyl L glutamate 5 semialdehyde  (cytosol)
   Genes: argD

2. N acetyl g glutamyl phosphate reductase (AGPR), EC 1.2.1.38
   Phosphate + N Acetyl L glutamate 5 semialdehyde + NADP+ ⇌ Nicotinamide adenine dinucleotide phosphate reduced + H + N Acetyl L glutamyl 5 phosphate  (cytosol)
   Genes: argC

3. ornithine transacetylase (ORNTAC), EC 2.3.1.35
   N2 Acetyl L ornithine + L_Glutamate ⇌ N Acetyl L glutamate + L_Ornithine  (cytosol)
   Genes: argJ

4. acetylglutamate kinase (ACGK), EC 2.7.2.8
   ATP + N Acetyl L glutamate → ADP + N Acetyl L glutamyl 5 phosphate  (cytosol)
   Genes: argB

5. ornithine carbamoyltransferase (OCBT), EC 2.1.3.3
   Carbamoyl_phosphate + L_Ornithine ⇌ L_Citrulline + H + Phosphate  (cytosol)
   Genes: argF or arcB

6. Arginineornithine antiporter (ARGORNt7)
   L_Arginine [extracellular space] + L_Ornithine [cytosol] ⇌ L_Ornithine [extracellular space] + L_Arginine [cytosol]
   Genes: arcD2 or arcD1

7. arginine deiminase (ARGDI), EC 3.5.3.6
   H2O + L_Arginine → L_Citrulline + H + Ammonia  (cytosol)
   Genes: arcA

8. Arginyl tRNA synthetase (ARGTRS_1)
   L_Arginine + ATP + tRNA Arg → Diphosphate + L Arginyl tRNA Arg + H + AMP  (cytosol)
   Genes: argS

9. Carbamate kinase reversible (CBMKr), EC 2.7.2.2
   CO2 + Ammonium + ATP ⇌ Carbamoyl_phosphate + ADP + 2 H  (cytosol)
   Genes: arcC1 or arcC2